Cardiolipin Biosynthesis CL(20:3(11Z,14Z,17Z)/16:1(9Z)/22:5(7Z,10Z,13Z,16Z,19Z)/16:1(9Z)) (SMP0316304)

Organism: Mus musculus
Category: Metabolite Pathway / Metabolic

Summary:
Cardiolipin (CL) is an important component of the inner mitochondrial membrane where it constitutes about 20% of the total lipid composition. It is essential for the optimal function of numerous enzymes that are involved in mitochondrial energy metabolism (Wikipedia). Cardiolipin biosynthesis occurs mainly in the mitochondria, but there also exists an alternative synthesis route for CDP-diacylglycerol that takes place in the endoplasmic reticulum. This second route may supplement this pathway. All membrane-localized enzymes are coloured dark green in the image. First, dihydroxyacetone phosphate (or glycerone phosphate) from glycolysis is used by the cytosolic enzyme glycerol-3-phosphate dehydrogenase [NAD(+)] to synthesize sn-glycerol 3-phosphate. Second, the mitochondrial outer membrane enzyme glycerol-3-phosphate acyltransferase esterifies an acyl-group to the sn-1 position of sn-glycerol 3-phosphate to form 1-acyl-sn-glycerol 3-phosphate (lysophosphatidic acid or LPA). Third, the enzyme 1-acyl-sn-glycerol-3-phosphate acyltransferase converts LPA into phosphatidic acid (PA or 1,2-diacyl-sn-glycerol 3-phosphate) by esterifying an acyl-group to the sn-2 position of the glycerol backbone. PA is then transferred to the inner mitochondrial membrane to continue cardiolipin synthesis. Fourth, magnesium-dependent phosphatidate cytidylyltransferase catalyzes the conversion of PA into CDP-diacylglycerol. Fifth, CDP-diacylglycerol--glycerol-3-phosphate 3-phosphatidyltransferase synthesizes phosphatidylglycerophosphate (PGP). Sixth, phosphatidylglycerophosphatase and protein-tyrosine phosphatase dephosphorylates PGP to form phosphatidylglycerol (PG). Last, cardiolipin synthase catalyzes the synthesis of cardiolipin by transferring a phosphatidyl group from a second CDP-diacylglycerol to PG. It requires a divalent metal cation cofactor.

Reactions among these elements:
1. Dihydroxyacetone phosphate + NADH => Glycerol 3-phosphate + NAD; catalyst: Glycerol-3-phosphate dehydrogenase [NAD(+)], cytoplasmic (Gpd1)

Proteins:
Glycerol-3-phosphate dehydrogenase [NAD(+)], cytoplasmic (Gpd1, P13707); Glycerol-3-phosphate dehydrogenase [NAD(+)], cytoplasmic (Gpd1, Q5DTS5); 1-Acyl-sn-glycerol-3-phosphate acyltransferase epsilon (Agpat5, Q9D1E8); 1-acyl-sn-glycerol-3-phosphate acyltransferase epsilon (Agpat5, Q8CGN6); Phosphatidate cytidylyltransferase 2 (Cds2, Q99L43); Phosphatidate cytidylyltransferase 2 (Cds2, Q6NSU1); CDP-diacylglycerol--glycerol-3-phosphate 3-phosphatidyltransferase, mitochondrial (Pgs1, Q8BHF7); CDP-diacylglycerol--glycerol-3-phosphate 3-phosphatidyltransferase, mitochondrial (Pgs1, Q8R4R7); Phosphatidylglycerophosphatase and protein-tyrosine phosphatase 1 (Ptpmt1, Q66GT5); Phosphatidylglycerophosphatase and protein-tyrosine phosphatase 1 (Ptpmt1, Q9D622); Glycerol-3-phosphate acyltransferase; Cardiolipin synthase

Genes in the diagram:
Gpam, Crls1

Metabolites:
CDP-DG(22:5(7Z,10Z,13Z,16Z,19Z)/16:1(9Z)); Coenzyme A; Cytidine monophosphate; Cytidine triphosphate; Dihydroxyacetone phosphate; Eicosatrienoyl-CoA; Glycerol 3-phosphate; Hydrogen Ion; NAD; NADH; Palmitoleyl-CoA; PG(16:0/16:0); Phosphate; Pyrophosphate; Water

References:
PMID 3027100, PMID 3755721, PMID 3015943, PMID 1721057, PMID 16682971, PMID 16141072